Glyoxylate and dicarboxylate metabolism in an organism or community that the file does not name
Subsystem of F. saccharivorans DSM26062 (complicatedZ/CGP), a genome-scale metabolic model of an organism or community that the file does not name. It holds 3 reactions and 4 genes.
The model file names no subsystems; reactions are grouped by the subsystem or pathway that their identifiers have in BiGG, VMH, KEGG or MetaCyc, so a group may be only a fragment of its pathway.

1. (R,R)-tartrate hydro-lyase (oxaloacetate-forming) (rxn00245_c0), EC 4.2.1.32
   Tartrate → H2O + Oxaloacetate  (cytosol)
   Genes: HJPPFMEN_00160 or HJPPFMEN_00161

2. 4-hydroxy-2-oxoglutarate glyoxylate-lyase (pyruvate-forming) (rxn00328_c0), EC 4.1.3.16, 4.1.3.42
   4-Hydroxy-2-oxoglutarate ⇌ Pyruvate + Glyoxalate  (cytosol)
   Genes: HJPPFMEN_00525 and HJPPFMEN_00525

3. 2-Phosphoglycolate phosphohydrolase (rxn00980_c0), EC 3.1.3.18
   H2O + 2-Phosphoglycolate → Phosphate + Glycolate  (cytosol)
   Genes: HJPPFMEN_00092